bin64.mdl (vicru93/Community-scale-metabolic-modelling-in-AD): Glycerophospholipid metabolism
Organism: an organism or community that the file does not name
44 reactions and 15 genes.
The model file names no subsystems; reactions are grouped by the subsystem or pathway that their identifiers have in BiGG, VMH, KEGG or MetaCyc, so a group may be only a fragment of its pathway.

reaction | equation | compartment | EC | gene rule | PMID
rxn08084_c0: 1-tetradecanoyl-sn-glycerol 3-phosphate O-acyltransferase (n-C14:0) | H+ + Myristoyl-ACP + 1-tetradecanoyl-sn-glycerol 3-phosphate => ACP + 1,2-ditetradecanoyl-sn-glycerol 3-phosphate | cytosol | 2.3.1.51 | bin64.fa_assembly.RAST.CDS.1428_mRNA and bin64.fa_assembly.RAST.CDS.1428 | -
rxn08307_c0: CDP-diacylglycerol synthetase (n-C14:0) | CTP + 1,2-ditetradecanoyl-sn-glycerol 3-phosphate => PPi + H+ + CDP-1,2-ditetradecanoylglycerol | cytosol | 2.7.7.41 | bin64.fa_assembly.RAST.CDS.1599 and bin64.fa_assembly.RAST.CDS.1599_mRNA | -
rxn09206_c0: Phosphatidylserine syntase (n-C14:0) | L-Serine + CDP-1,2-ditetradecanoylglycerol => CMP + 2 H+ + phosphatidylserine ditetradecanoyl | cytosol | 2.7.8.8 | bin64.fa_assembly.RAST.CDS.1961 | -
rxn09198_c0: Phosphatidylserine decarboxylase (n-C14:0) | 2 H+ + phosphatidylserine ditetradecanoyl => CO2 + phosphatidylethanolamine ditetradecanoyl | cytosol | 4.1.1.65 | bin64.fa_assembly.RAST.CDS.1960_mRNA and bin64.fa_assembly.RAST.CDS.1960 | -
rxn09109_c0: Phosphatidylglycerol synthase (n-C14:0) | Glycerol-3-phosphate + CDP-1,2-ditetradecanoylglycerol <=> CMP + Phosphatidylglycerophosphate ditetradecanoyl | cytosol | 2.7.8.5 | bin64.fa_assembly.RAST.CDS.1576_mRNA and bin64.fa_assembly.RAST.CDS.1576 | -
rxn08296_c0: diacylglycerol kinase (n-C14:1) | ATP + 1,2-Diacyl-sn-glycerol ditetradec-7-enoyl => ADP + 1,2-ditetradec-7-enoyl-sn-glycerol 3-phosphate | cytosol | 2.7.1.107 | bin64.fa_assembly.RAST.CDS.270 and bin64.fa_assembly.RAST.CDS.270_mRNA | -
rxn08308_c0: CDP-diacylglycerol synthetase (n-C14:1) | CTP + 1,2-ditetradec-7-enoyl-sn-glycerol 3-phosphate => PPi + H+ + CDP-1,2-ditetradec-7-enoylglycerol | cytosol | 2.7.7.41 | bin64.fa_assembly.RAST.CDS.1599 and bin64.fa_assembly.RAST.CDS.1599_mRNA | -
rxn09110_c0: Phosphatidylglycerol synthase (n-C14:1) | Glycerol-3-phosphate + CDP-1,2-ditetradec-7-enoylglycerol <=> CMP + Phosphatidylglycerophosphate ditetradec-7-enoyl | cytosol | 2.7.8.5 | bin64.fa_assembly.RAST.CDS.1576_mRNA and bin64.fa_assembly.RAST.CDS.1576 | -
rxn09207_c0: Phosphatidylserine syntase (n-C14:1) | L-Serine + CDP-1,2-ditetradec-7-enoylglycerol => CMP + 2 H+ + phosphatidylserine ditetradec-7-enoyl | cytosol | 2.7.8.8 | bin64.fa_assembly.RAST.CDS.1961 | -
rxn09199_c0: Phosphatidylserine decarboxylase (n-C14:1) | 2 H+ + phosphatidylserine ditetradec-7-enoyl => CO2 + phosphatidylethanolamine ditetradec-7-enoyl | cytosol | 4.1.1.65 | bin64.fa_assembly.RAST.CDS.1960_mRNA and bin64.fa_assembly.RAST.CDS.1960 | -
rxn00612_c0: sn-Glycerol-3-phosphate:NADP+ 2-oxidoreductase | NADP + Glycerol-3-phosphate <=> NADPH + H+ + Glycerone-phosphate | cytosol | 1.1.1.94 | bin64.fa_assembly.RAST.CDS.1417 and bin64.fa_assembly.RAST.CDS.1417_mRNA | -
rxn00611_c0: sn-Glycerol-3-phosphate:NAD+ 2-oxidoreductase | NAD + Glycerol-3-phosphate <=> NADH + H+ + Glycerone-phosphate | cytosol | 1.1.1.8, 1.1.1.94 | bin64.fa_assembly.RAST.CDS.1417 and bin64.fa_assembly.RAST.CDS.1417_mRNA | -
rxn08300_c0: diacylglycerol kinase (n-C18:1) | ATP + 1,2-Diacyl-sn-glycerol dioctadec-11-enoyl <=> ADP + 1,2-dioctadec-11-enoyl-sn-glycerol 3-phosphate | cytosol | 2.7.1.107 | bin64.fa_assembly.RAST.CDS.270 and bin64.fa_assembly.RAST.CDS.270_mRNA | -
rxn08312_c0: CDP-diacylglycerol synthetase (n-C18:1) | CTP + 1,2-dioctadec-11-enoyl-sn-glycerol 3-phosphate => PPi + H+ + CDP-1,2-dioctadec-11-enoylglycerol | cytosol | 2.7.7.41 | bin64.fa_assembly.RAST.CDS.1599 and bin64.fa_assembly.RAST.CDS.1599_mRNA | -
rxn09114_c0: Phosphatidylglycerol synthase (n-C18:1) | Glycerol-3-phosphate + CDP-1,2-dioctadec-11-enoylglycerol <=> CMP + Phosphatidylglycerophosphate dioctadec-11-enoyl | cytosol | 2.7.8.5 | bin64.fa_assembly.RAST.CDS.1576_mRNA and bin64.fa_assembly.RAST.CDS.1576 | -
rxn09211_c0: Phosphatidylserine syntase (n-C18:1) | L-Serine + CDP-1,2-dioctadec-11-enoylglycerol => CMP + 2 H+ + phosphatidylserine dioctadec-11-enoyl | cytosol | 2.7.8.8 | bin64.fa_assembly.RAST.CDS.1961 | -
rxn09203_c0: Phosphatidylserine decarboxylase (n-C18:1) | 2 H+ + phosphatidylserine dioctadec-11-enoyl => CO2 + phosphatidylethanolamine dioctadec-11-enoyl | cytosol | 4.1.1.65 | bin64.fa_assembly.RAST.CDS.1960_mRNA and bin64.fa_assembly.RAST.CDS.1960 | -
rxn08297_c0: diacylglycerol kinase (n-C16:0) | ATP + 1,2-Diacyl-sn-glycerol dihexadecanoyl => ADP + 1,2-dihexadecanoyl-sn-glycerol 3-phosphate | cytosol | 2.7.1.107 | bin64.fa_assembly.RAST.CDS.270 and bin64.fa_assembly.RAST.CDS.270_mRNA | -
rxn08309_c0: CDP-diacylglycerol synthetase (n-C16:0) | CTP + 1,2-dihexadecanoyl-sn-glycerol 3-phosphate => PPi + H+ + CDP-1,2-dihexadecanoylglycerol | cytosol | 2.7.7.41 | bin64.fa_assembly.RAST.CDS.1599 and bin64.fa_assembly.RAST.CDS.1599_mRNA | -
rxn09111_c0: Phosphatidylglycerol synthase (n-C16:0) | Glycerol-3-phosphate + CDP-1,2-dihexadecanoylglycerol <=> CMP + Phosphatidylglycerophosphate dihexadecanoyl | cytosol | 2.7.8.5 | bin64.fa_assembly.RAST.CDS.1576_mRNA and bin64.fa_assembly.RAST.CDS.1576 | -
rxn09208_c0: Phosphatidylserine syntase (n-C16:0) | L-Serine + CDP-1,2-dihexadecanoylglycerol => CMP + 2 H+ + phosphatidylserine dihexadecanoyl | cytosol | 2.7.8.8 | bin64.fa_assembly.RAST.CDS.1961 | -
rxn09200_c0: Phosphatidylserine decarboxylase (n-C16:0) | 2 H+ + phosphatidylserine dihexadecanoyl => CO2 + phosphatidylethanolamine dihexadecanoyl | cytosol | 4.1.1.65 | bin64.fa_assembly.RAST.CDS.1960_mRNA and bin64.fa_assembly.RAST.CDS.1960 | -
rxn08546_c0: glycerol-3-phosphate acyltransferase (C12:0) | Glycerol-3-phosphate + Dodecanoyl-ACP => ACP + 1-dodecanoyl-sn-glycerol 3-phosphate | cytosol | 2.3.1.15 | bin64.fa_assembly.RAST.CDS.659_mRNA and bin64.fa_assembly.RAST.CDS.659 | -
rxn08299_c0: diacylglycerol kinase (n-C18:0) | ATP + 1,2-Diacyl-sn-glycerol dioctadecanoyl => ADP + 1,2-dioctadecanoyl-sn-glycerol 3-phosphate | cytosol | 2.7.1.107 | bin64.fa_assembly.RAST.CDS.270 and bin64.fa_assembly.RAST.CDS.270_mRNA | -
rxn08311_c0: CDP-diacylglycerol synthetase (n-C18:0) | CTP + 1,2-dioctadecanoyl-sn-glycerol 3-phosphate => PPi + H+ + CDP-1,2-dioctadecanoylglycerol | cytosol | 2.7.7.41 | bin64.fa_assembly.RAST.CDS.1599 and bin64.fa_assembly.RAST.CDS.1599_mRNA | -
rxn09210_c0: Phosphatidylserine syntase (n-C18:0) | L-Serine + CDP-1,2-dioctadecanoylglycerol => CMP + 2 H+ + phosphatidylserine dioctadecanoyl | cytosol | 2.7.8.8 | bin64.fa_assembly.RAST.CDS.1961 | -
rxn09202_c0: Phosphatidylserine decarboxylase (n-C18:0) | 2 H+ + phosphatidylserine dioctadecanoyl => CO2 + phosphatidylethanolamine dioctadecanoyl | cytosol | 4.1.1.65 | bin64.fa_assembly.RAST.CDS.1960_mRNA and bin64.fa_assembly.RAST.CDS.1960 | -
rxn09113_c0: Phosphatidylglycerol synthase (n-C18:0) | Glycerol-3-phosphate + CDP-1,2-dioctadecanoylglycerol <=> CMP + Phosphatidylglycerophosphate dioctadecanoyl | cytosol | 2.7.8.5 | bin64.fa_assembly.RAST.CDS.1576_mRNA and bin64.fa_assembly.RAST.CDS.1576 | -
rxn09106_c0: phosphatidylglycerol phosphate phosphatase (n-C18:0) | H2O + Phosphatidylglycerophosphate dioctadecanoyl => Phosphate + H+ + Phosphatidylglycerol dioctadecanoyl | cytosol | 3.1.3.27 | - | -
rxn08089_c0: 1-octadec-7-enoyl-sn-glycerol 3-phosphate O-acyltransferase (n-C18:1) | H+ + Octadecenoyl-ACP + 1-octadec-11-enoyl-sn-glycerol 3-phosphate => ACP + 1,2-dioctadec-11-enoyl-sn-glycerol 3-phosphate | cytosol | 2.3.1.51 | bin64.fa_assembly.RAST.CDS.1428_mRNA and bin64.fa_assembly.RAST.CDS.1428 | -
rxn08548_c0: glycerol-3-phosphate acyltransferase (C14:1) | 2 H+ + Glycerol-3-phosphate + Tetradecenoyl-ACP => ACP + 1-tetradec-7-enoyl-sn-glycerol 3-phosphate | cytosol | 2.3.1.15 | bin64.fa_assembly.RAST.CDS.659_mRNA and bin64.fa_assembly.RAST.CDS.659 | -
rxn08294_c0: diacylglycerol kinase (n-C12:0) | ATP + 1,2-Diacyl-sn-glycerol didodecanoyl => ADP + 1,2-didodecanoyl-sn-glycerol 3-phosphate | cytosol | 2.7.1.107 | bin64.fa_assembly.RAST.CDS.270 and bin64.fa_assembly.RAST.CDS.270_mRNA | -
rxn08306_c0: CDP-diacylglycerol synthetase (n-C12:0) | CTP + 1,2-didodecanoyl-sn-glycerol 3-phosphate => PPi + H+ + CDP-1,2-didodecanoylglycerol | cytosol | 2.7.7.41 | bin64.fa_assembly.RAST.CDS.1599 and bin64.fa_assembly.RAST.CDS.1599_mRNA | -
rxn09205_c0: Phosphatidylserine syntase (n-C12:0) | L-Serine + CDP-1,2-didodecanoylglycerol => CMP + 2 H+ + phosphatidylserine didodecanoyl | cytosol | 2.7.8.8 | bin64.fa_assembly.RAST.CDS.1961 | -
rxn09197_c0: Phosphatidylserine decarboxylase (n-C12:0) | 2 H+ + phosphatidylserine didodecanoyl => CO2 + phosphatidylethanolamine didodecanoyl | cytosol | 4.1.1.65 | bin64.fa_assembly.RAST.CDS.1960_mRNA and bin64.fa_assembly.RAST.CDS.1960 | -
rxn09108_c0: Phosphatidylglycerol synthase (n-C12:0) | Glycerol-3-phosphate + CDP-1,2-didodecanoylglycerol <=> CMP + Phosphatidylglycerophosphate didodecanoyl | cytosol | 2.7.8.5 | bin64.fa_assembly.RAST.CDS.1576_mRNA and bin64.fa_assembly.RAST.CDS.1576 | -
rxn08549_c0: glycerol-3-phosphate acyltransferase (C16:0) | 2 H+ + Glycerol-3-phosphate + Palmitoyl-ACP => ACP + 1-hexadecanoyl-sn-glycerol 3-phosphate | cytosol | 2.3.1.15 | bin64.fa_assembly.RAST.CDS.659_mRNA and bin64.fa_assembly.RAST.CDS.659 | -
rxn08295_c0: diacylglycerol kinase (n-C14:0) | ATP + 1,2-Diacyl-sn-glycerol ditetradecanoyl => ADP + 1,2-ditetradecanoyl-sn-glycerol 3-phosphate | cytosol | 2.7.1.107 | bin64.fa_assembly.RAST.CDS.270 and bin64.fa_assembly.RAST.CDS.270_mRNA | -
rxn08298_c0: diacylglycerol kinase (n-C16:1) | ATP + 1,2-Diacyl-sn-glycerol dihexadec-9-enoyl => ADP + 1,2-dihexadec-9-enoyl-sn-glycerol 3-phosphate | cytosol | 2.7.1.107 | bin64.fa_assembly.RAST.CDS.270 and bin64.fa_assembly.RAST.CDS.270_mRNA | -
rxn08310_c0: CDP-diacylglycerol synthetase (n-C16:1) | CTP + 1,2-dihexadec-9-enoyl-sn-glycerol 3-phosphate => PPi + H+ + CDP-1,2-dihexadec-9-enoylglycerol | cytosol | 2.7.7.41 | bin64.fa_assembly.RAST.CDS.1599 and bin64.fa_assembly.RAST.CDS.1599_mRNA | -
rxn09209_c0: Phosphatidylserine syntase (n-C16:1) | L-Serine + CDP-1,2-dihexadec-9-enoylglycerol => CMP + 2 H+ + phosphatidylserine dihexadec-9-enoyl | cytosol | 2.7.8.8 | bin64.fa_assembly.RAST.CDS.1961 | -
rxn09201_c0: Phosphatidylserine decarboxylase (n-C16:1) | 2 H+ + phosphatidylserine dihexadec-9-enoyl => CO2 + phosphatidylethanolamine dihexadec-9enoyl | cytosol | 4.1.1.65 | bin64.fa_assembly.RAST.CDS.1960_mRNA and bin64.fa_assembly.RAST.CDS.1960 | -
rxn09112_c0: Phosphatidylglycerol synthase (n-C16:1) | Glycerol-3-phosphate + CDP-1,2-dihexadec-9-enoylglycerol <=> CMP + Phosphatidylglycerophosphate dihexadec-9-enoyl | cytosol | 2.7.8.5 | bin64.fa_assembly.RAST.CDS.1576_mRNA and bin64.fa_assembly.RAST.CDS.1576 | -
rxn25971_c0: CDP-2,3-bis-O-(geranylgeranyl)-sn-glycerol:L-serine 2,3-bis-O-(geranylgeranyl)-sn-glycerol phosphotransferase | L-Serine + CDP-2,3-bis-O-(geranylgeranyl)-sn-glycerol => CMP + H+ + (2S,8S,12E,16E,20E)-2-azaniumyl-13,17,21,25-tetramethyl-5-oxido-8-{[(2E,6E,10E)-3,7,11,15-tetramethylhexadeca-2,6,10,14-tetraen-1-yl]oxy}-4,6,10-trioxa-5-phosphahexacosa-12,16,20,24-tetraen-1-oate 5-oxide | cytosol | 2.7.8.38 | bin64.fa_assembly.RAST.CDS.1961 | -

Genes: bin64.fa_assembly.RAST.CDS.1428_mRNA, bin64.fa_assembly.RAST.CDS.1428, bin64.fa_assembly.RAST.CDS.270, bin64.fa_assembly.RAST.CDS.270_mRNA, bin64.fa_assembly.RAST.CDS.1599, bin64.fa_assembly.RAST.CDS.1599_mRNA, bin64.fa_assembly.RAST.CDS.1961, bin64.fa_assembly.RAST.CDS.1960_mRNA, bin64.fa_assembly.RAST.CDS.1960, bin64.fa_assembly.RAST.CDS.1417, bin64.fa_assembly.RAST.CDS.1417_mRNA, bin64.fa_assembly.RAST.CDS.1576_mRNA, bin64.fa_assembly.RAST.CDS.1576, bin64.fa_assembly.RAST.CDS.659_mRNA, bin64.fa_assembly.RAST.CDS.659